A KEGG organism pathway
Organism: Chlamydia psittaci WC (Prokaryotes > Bacteria > Chlamydiota > Chlamydia)
Derived from the reference map by orthology, which does not show that the pathway is active here.

## Reactions
4-Methyl-2-oxopentanoate + Thiamin diphosphate => 3-Methyl-1-hydroxybutyl-ThPP. 4-Methyl-2-oxopentanoate + Thiamin diphosphate <=> 3-Methyl-1-hydroxybutyl-ThPP + CO2 (R07601, EC 1.2.4.4). Catalysed by 2-oxoisovalerate dehydrogenase E1 component: B603_0363.
3-Methyl-1-hydroxybutyl-ThPP + Enzyme N6-(lipoyl)lysine <=> [Dihydrolipoyllysine-residue (2-methylpropanoyl)transferase] S-(3-methylbutanoyl)dihydrolipoyllysine + Thiamin diphosphate (R07602, EC 1.2.4.4). Catalysed by 2-oxoisovalerate dehydrogenase E1 component: B603_0363.
Enzyme N6-(dihydrolipoyl)lysine => Enzyme N6-(lipoyl)lysine. Enzyme N6-(dihydrolipoyl)lysine + NAD+ <=> Enzyme N6-(lipoyl)lysine + NADH + H+ (R07618, EC 1.8.1.4). Catalysed by dihydrolipoyl dehydrogenase: lpdA (B603_1007).
L-Leucine <=> 4-Methyl-2-oxopentanoate. L-Leucine + H2O + NAD+ <=> 4-Methyl-2-oxopentanoate + Ammonia + NADH + H+ (R01088, EC 1.4.1.9). Catalysed by leucine dehydrogenase: ldh (B603_0907).
3-Methyl-2-oxobutanoic acid + Thiamin diphosphate => 2-Methyl-1-hydroxypropyl-ThPP. 3-Methyl-2-oxobutanoic acid + Thiamin diphosphate <=> 2-Methyl-1-hydroxypropyl-ThPP + CO2 (R07599, EC 1.2.4.4). Catalysed by 2-oxoisovalerate dehydrogenase E1 component: B603_0363.
2-Methyl-1-hydroxypropyl-ThPP + Enzyme N6-(lipoyl)lysine <=> [Dihydrolipoyllysine-residue (2-methylpropanoyl)transferase] S-(2-methylpropanoyl)dihydrolipoyllysine + Thiamin diphosphate (R07600, EC 1.2.4.4). Catalysed by 2-oxoisovalerate dehydrogenase E1 component: B603_0363.
(S)-3-Methyl-2-oxopentanoic acid + Thiamin diphosphate => 2-Methyl-1-hydroxybutyl-ThPP. (S)-3-Methyl-2-oxopentanoic acid + Thiamin diphosphate <=> 2-Methyl-1-hydroxybutyl-ThPP + CO2 (R07603, EC 1.2.4.4). Catalysed by 2-oxoisovalerate dehydrogenase E1 component: B603_0363.
Enzyme N6-(lipoyl)lysine + 2-Methyl-1-hydroxybutyl-ThPP => [Dihydrolipoyllysine-residue (2-methylpropanoyl)transferase] S-(2-methylbutanoyl)dihydrolipoyllysine + Thiamin diphosphate. 2-Methyl-1-hydroxybutyl-ThPP + Enzyme N6-(lipoyl)lysine <=> [Dihydrolipoyllysine-residue (2-methylpropanoyl)transferase] S-(2-methylbutanoyl)dihydrolipoyllysine + Thiamin diphosphate (R07604, EC 1.2.4.4). Catalysed by 2-oxoisovalerate dehydrogenase E1 component: B603_0363.
L-Valine <=> 3-Methyl-2-oxobutanoic acid. L-Valine + H2O + NAD+ <=> 3-Methyl-2-oxobutanoic acid + Ammonia + NADH + H+ (R01434, EC 1.4.1.9). Catalysed by leucine dehydrogenase: ldh.

## Compounds on the reference map, across all species
Acetyl-CoA; Thiamin diphosphate; Succinyl-CoA; Propanoyl-CoA; L-Leucine; 3-Methyl-2-oxobutanoic acid; Acetoacetate; L-Valine; 4-Methyl-2-oxopentanoate; Acetoacetyl-CoA; 2-Methyl-3-oxopropanoate; (S)-3-Hydroxy-3-methylglutaryl-CoA; L-Isoleucine; 2-Methylpropanoyl-CoA; (S)-3-Methyl-2-oxopentanoic acid; (S)-Methylmalonyl-CoA; (R)-3-Amino-2-methylpropanoate; (R)-Methylmalonyl-CoA; Methylmalonate; 3-Methylbutanoyl-CoA; 3-Methylcrotonyl-CoA; 3-Methylglutaconyl-CoA; L-3-Aminoisobutanoate; 2-Methylacetoacetyl-CoA; 2-Methylbut-2-enoyl-CoA; 2-Methylprop-2-enoyl-CoA; (2S,3S)-3-Hydroxy-2-methylbutanoyl-CoA; Branched chain fatty acid; 3-Hydroxyisovaleryl-CoA; (S)-3-Hydroxyisobutyryl-CoA; (S)-3-Hydroxyisobutyrate; (S)-Methylmalonate semialdehyde; Enzyme N6-(lipoyl)lysine; Enzyme N6-(dihydrolipoyl)lysine; 3-Methyl-1-hydroxybutyl-ThPP; [Dihydrolipoyllysine-residue (2-methylpropanoyl)transferase] S-(3-methylbutanoyl)dihydrolipoyllysine; 2-Methyl-1-hydroxypropyl-ThPP; [Dihydrolipoyllysine-residue (2-methylpropanoyl)transferase] S-(2-methylpropanoyl)dihydrolipoyllysine; 2-Methyl-1-hydroxybutyl-ThPP; [Dihydrolipoyllysine-residue (2-methylpropanoyl)transferase] S-(2-methylbutanoyl)dihydrolipoyllysine; (S)-2-Methylbutanoyl-CoA; 3-Hydroxyisovalerate

This pathway is Valine, leucine and isoleucine degradation - Chlamydia psittaci WC.
KEGG pathway cpsw00280
Class: Metabolism > Amino acid metabolism

## Related pathways
Citrate cycle (TCA cycle); Pyrimidine metabolism; Valine, leucine and isoleucine biosynthesis; Propanoate metabolism; Terpenoid backbone biosynthesis
